Riboflavin metabolism in Homo sapiens
Subsystem of Generic genome-scale metabolic model of Homo sapiens (QuantitativeBiology/ai-hackathon-humangem), a genome-scale metabolic model of Homo sapiens. It holds 7 reactions and 9 genes.

- FAD + H2O => AMP + FMN + 2 H+ in the cytosol. FAD nucleotidohydrolase (EC 3.6.1.9, 3.6.1.18), encoded by ENPP3 or ENPP1. PMID 11579996, 11946484, 1315502, 5636362, 8881717, 9211338. Rhea 13890, 13889; KEGG R00160; MetaNetX MNXR198816.
- FMN + H2O => Pi + riboflavin in the cytosol. riboflavin-5-phosphate phosphohydrolase (EC 3.1.3.2), encoded by ACP3 or ACP4 or ACP7. PMID 12623014, 14630025. Rhea 35588, 35587; KEGG R00548; MetaNetX MNXR198812.
- ATP + riboflavin => ADP + FMN + H+ in the cytosol. ATP:riboflavin 5'-phosphotransferase (EC 2.7.1.26), encoded by RFK. PMID 12623014, 14630025. Rhea 14358, 14357; KEGG R00549; MetaNetX MNXR198808.
- ATP + FMN + H+ => FAD + PPi in the cytosol. ATP:FMN adenylyltransferase (EC 2.7.7.2), encoded by FLAD1 or LENEP. PMID 16643857, 2157358, 6298797. Rhea 17238, 17237; KEGG R00161; MetaNetX MNXR198814.
- FAD + H+ + NADH => FADH2 + NAD+ in the cytosol. FADH2:NAD+ oxidoreductase (EC 1.5.1.38), no gene assigned. PMID 10620517. Rhea 30147; KEGG R09748; MetaNetX MNXR192650.
- FAD + H+ + NADPH => FADH2 + NADP+ in the cytosol. FADH2:NADP+ oxidoreductase (EC 1.5.1.30), encoded by BLVRB. PMID 10620517. Rhea 30151; KEGG R09520; MetaNetX MNXR192652.
- FAD + H2O => AMP + FMN + 2 H+ in the peroxisome. MAR20117, no gene assigned. PMID 22185573. KEGG R00160; MetaNetX MNXR198816.

Genes: RFK, ACP3, ACP4, ACP7, FLAD1, LENEP, ENPP3, ENPP1, BLVRB